phospholipid biosynthesis (CL(14:0/15:0cyclo/17:0cycw7c/14:0) (PW001030)

Organism: Escherichia coli K-12 MG1655
Source: ECMDB

Reactions of these enzymes among the pathway's metabolites
1. Dihydroxyacetone phosphate + Hydrogen Ion + NADPH => NADP + Glycerol 3-phosphate; enzyme: Glycerol-3-phosphate dehydrogenase [NAD(P)+] (gpsA)
2. DG(19:1(9Z)/18:1(9Z)/0:0) + Hydrogen Ion + Cytidine triphosphate => Pyrophosphate + CDP-DG(19:1(9Z)/18:1(9Z)); enzyme: Phosphatidate cytidylyltransferase (cdsA)
3. CDP-DG(19:1(9Z)/18:1(9Z)) + Glycerol 3-phosphate => Hydrogen Ion + Cytidine monophosphate + PGP(18:1(9Z)/18:1(9Z)); enzyme: CDP-diacylglycerol--glycerol-3-phosphate 3-phosphatidyltransferase (pgsA)
4. CDP-DG(19:1(9Z)/18:1(9Z)) + Glycerol 3-phosphate => PGP(14:0/14:0) + Cytidine monophosphate + Hydrogen Ion; enzyme: CDP-diacylglycerol--glycerol-3-phosphate 3-phosphatidyltransferase (pgsA)
5. PGP(14:0/14:0) + Water => PG(14:0/14:0) + Phosphate; enzyme: Phosphatidylglycerophosphatase A (pgpA), Phosphatidylglycerophosphatase B (pgpB)

Proteins
1-acyl-sn-glycerol-3-phosphate acyltransferase (plsC, b3018, P26647); Acyl carrier protein (acpP, b1094, P0A6A8); CDP-diacylglycerol--glycerol-3-phosphate 3-phosphatidyltransferase (pgsA, b1912, P0ABF8); CDP-diacylglycerol--serine O-phosphatidyltransferase (pssA, b2585, P23830); Cardiolipin synthase (cls, b1249, P0A6H8); Cardiolipin synthase C (clsC, b1046, P75919); Glycerol-3-phosphate acyltransferase (plsB, b4041, P0A7A7); Glycerol-3-phosphate dehydrogenase [NAD(P)+] (gpsA, b3608, P0A6S7); Phosphatidate cytidylyltransferase (cdsA, b0175, P0ABG1); Phosphatidylglycerophosphatase A (pgpA, b0418, P18200); Phosphatidylglycerophosphatase B (pgpB, b1278, P0A924); Phosphatidylserine decarboxylase proenzyme (psd, b4160, P0A8K1); Putative cardiolipin synthase ybhO (ybhO, b0789, P0AA84)

Metabolites
CDP-DG(19:1(9Z)/18:1(9Z)); CL(14:0/15:0cyclo/17:0cycw7c/14:0); Coenzyme A; Cytidine monophosphate; Cytidine triphosphate; DG(19:1(9Z)/18:1(9Z)/0:0); Dihydroxyacetone phosphate; Ethanolamine; Glycerol; Glycerol 3-phosphate; Hydrogen ion; L-Serine; LPA(18:1(9Z)/0:0); NADP; NADPH; Octadecenoyl-CoA (N-C18:1CoA); PE(15:0/17:0cycw7c); PG(14:0/14:0); PGP(14:0/14:0); PGP(18:1(9Z)/18:1(9Z)); PS(15:0/19:iso); PS(19:iso/18:1(9Z)); Phosphate; Pyrophosphate; Stearoyl-CoA; Water